Folate metabolism in Homo sapiens
Subsystem of blankName (saracardoso/Metabolic_Models), a genome-scale metabolic model of Homo sapiens. It holds 62 reactions and 18 genes.

1. MAR03925, EC 1.5.1.34
   dihydrobiopterin + H+ + NADH <=> NAD+ + tetrahydrobiopterin  (cytosol)
   Genes: QDPR
   Evidence: PMID 7317032

2. MAR04654, EC 1.5.1.3
   folate + NADH <=> dihydrofolate + NAD+  (cytosol)
   Genes: DHFR2 or DHFR
   Evidence: PMID 15153070, 1631094, 6882460

3. MAR04332, EC 1.5.1.3
   dihydrofolate + H+ + NADH <=> NAD+ + THF  (cytosol)
   Genes: DHFR2 or DHFR
   Evidence: PMID 15153070, 1631094, 6882460

4. MAR03972
   formaldehyde + THF => 5,10-methylene-THF + H2O  (cytosol) Closed in the default model.

5. MAR04442, EC 1.5.1.5
   5,10-methenyl-THF + NADPH <=> 5,10-methylene-THF + NADP+  (cytosol)
   Genes: MTHFD1
   Evidence: PMID 12937168, 14597174, 15033905, 16171773, 23838, 3053686, 8218174

6. MAR04446, EC 1.5.1.20
   5,10-methylene-THF + 2 H+ + NADPH => 5-methyl-THF + NADP+  (cytosol)
   Genes: MTHFR
   Evidence: PMID 7920641

7. MAR04448, EC 1.5.1.20
   5,10-methylene-THF + 2 H+ + NADH => 5-methyl-THF + NAD+  (cytosol)
   Genes: MTHFR
   Evidence: PMID 1119805, 2383427 Closed in the default model.

8. MAR08144, EC 1.5.1.5
   5,10-methenyl-THF + NADH <=> 5,10-methylene-THF + NAD+  (cytosol)
   Genes: MTHFD1

9. MAR04333, EC 1.5.1.3
   dihydrofolate + H+ + NADPH <=> NADP+ + THF  (cytosol)
   Genes: DHFR2 or DHFR
   Evidence: PMID 15153070, 16171773, 1631094, 6882460, 962851

10. MAR04338, EC 3.5.4.9, 6.3.4.3
   ATP + formate + THF => 10-formyl-THF + ADP + Pi  (cytosol)
   Genes: MTHFD1
   Evidence: PMID 12024029, 16171773, 3053686

11. MAR04336, EC 1.5.1.6
   10-formyl-THF + H2O + NADP+ => CO2 + H+ + NADPH + THF  (cytosol)
   Genes: ALDH1L2 or ALDH1L1
   Evidence: PMID 10204077, 12065246, 2733692, 3196754 Closed in the default model.

12. MAR08108, EC 6.3.2.17
   4 ATP + 4 glutamate + THF => 4 ADP + 4 H+ + pentaglutamyl-folate(THF) + 4 Pi  (cytosol)
   Genes: FPGS Closed in the default model.

13. MAR08109, EC 6.3.2.17
   ATP + glutamate + pentaglutamyl-folate(THF) => ADP + H+ + hexaglutamyl-folate(THF) + Pi  (cytosol)
   Genes: FPGS Closed in the default model.

14. MAR08110, EC 6.3.2.17
   ATP + glutamate + hexaglutamyl-folate(THF) => ADP + H+ + heptaglutamyl-folate(THF) + Pi  (cytosol)
   Genes: FPGS Closed in the default model.

15. MAR04503, EC 3.5.4.9
   10-formyl-THF + H+ <=> 5,10-methenyl-THF + H2O  (cytosol)
   Genes: MTHFD1
   Evidence: PMID 12937168, 16171773, 3053686

16. MAR03929, EC 4.3.1.4
   5,10-methenyl-THF + NH3 => 5-formiminotetrahydrofolate + H+  (cytosol)
   Genes: FTCD
   Evidence: PMID 10673422, 10773664, 14697341, 15272307, 7050870 Closed in the default model.

17. MAR07908, EC 6.3.2.17
   10-formyl-THF + 4 ATP + 4 glutamate => 10-formyl-THF-glu(5) + 4 ADP + 4 H+ + 4 Pi  (cytosol)
   Genes: FPGS Closed in the default model.

18. MAR07910, EC 6.3.2.17
   10-formyl-THF-glu(5) + ATP + glutamate => 10-formyl-THF-glu(6) + ADP + H+ + Pi  (cytosol)
   Genes: FPGS Closed in the default model.

19. MAR07912, EC 6.3.2.17
   10-formyl-THF-glu(6) + ATP + glutamate => 10-formyl-THF-glu(7) + ADP + H+ + Pi  (cytosol)
   Genes: FPGS Closed in the default model.

20. MAR04655, EC 1.5.1.3
   folate + NADPH <=> dihydrofolate + NADP+  (cytosol)
   Genes: DHFR2 or DHFR
   Evidence: PMID 15153070, 16171773, 1631094, 4396284, 6882460, 962851

21. MAR08105, EC 6.3.2.17
   4 ATP + dihydrofolate + 4 glutamate => 4 ADP + 4 H+ + pentaglutamyl-folate(DHF) + 4 Pi  (cytosol)
   Genes: FPGS Closed in the default model.

22. MAR08106, EC 6.3.2.17
   ATP + glutamate + pentaglutamyl-folate(DHF) => ADP + H+ + hexaglutamyl-folate(DHF) + Pi  (cytosol)
   Genes: FPGS Closed in the default model.

23. MAR08107, EC 6.3.2.17
   ATP + glutamate + hexaglutamyl-folate(DHF) => ADP + H+ + heptaglutamyl-folate(DHF) + Pi  (cytosol)
   Genes: FPGS Closed in the default model.

24. MAR04656, EC 1.5.1.3
   folate + NADPH => dihydrofolate + NADP+  (mitochondria)
   Genes: DHFR2 or DHFR
   Evidence: PMID 15153070, 16171773, 1631094, 4396284, 6882460, 962851

25. MAR04335, EC 1.5.1.3
   dihydrofolate + H+ + NADPH <=> NADP+ + THF  (mitochondria)
   Genes: DHFR2 or DHFR
   Evidence: PMID 15153070, 16171773, 1631094, 6882460, 962851

26. MAR03923, EC 1.8.1.4, 2.1.2.10
   glycine + NAD+ + THF => 5,10-methylene-THF + CO2 + H+ + NADH + NH3  (mitochondria)
   Genes: DLD and GCSH and AMT and GLDC
   Evidence: PMID 7916605

27. MAR04440, EC 1.5.1.15
   5,10-methenyl-THF + NADH <=> 5,10-methylene-THF + NAD+  (mitochondria)
   Genes: MTHFD2 or MTHFD2L
   Evidence: PMID 12024029, 1392622, 16171773, 3258307, 8218174

28. MAR04444, EC 1.5.1.5
   5,10-methenyl-THF + NADPH <=> 5,10-methylene-THF + NADP+  (mitochondria)
   Genes: MTHFD2 or MTHFD1 or MTHFD1L
   Evidence: PMID 12937168, 14597174, 15033905, 16171773, 23838, 3053686, 8218174

29. MAR04340, EC 3.5.4.9, 6.3.4.3
   ATP + formate + THF => 10-formyl-THF + ADP + Pi  (mitochondria)
   Genes: MTHFD2 or MTHFD1L or MTHFD2L
   Evidence: PMID 12024029, 16171773, 3053686

30. MAR04505, EC 3.5.4.9
   10-formyl-THF + H+ <=> 5,10-methenyl-THF + H2O  (mitochondria)
   Genes: MTHFD2 or MTHFD1L or MTHFD2L
   Evidence: PMID 12937168, 16171773, 3053686

31. MAR04665, EC 2.1.2.10
   5,10-methenyl-THF + H2O => 5-formyl-THF + H+  (mitochondria)
   Genes: DLD and GCSH and AMT and GLDC
   Evidence: PMID 7916605

32. MAR04666, EC 6.3.3.2
   5-formyl-THF + ATP => 5,10-methenyl-THF + ADP + Pi  (mitochondria)
   Genes: MTHFS
   Evidence: PMID 12207015, 12764149, 8522195

33. MAR07909, EC 6.3.2.17
   10-formyl-THF + 4 ATP + 4 glutamate => 10-formyl-THF-glu(5) + 4 ADP + 4 H+ + 4 Pi  (mitochondria)
   Genes: FPGS

34. MAR07911, EC 6.3.2.17
   10-formyl-THF-glu(5) + ATP + glutamate => 10-formyl-THF-glu(6) + ADP + H+ + Pi  (mitochondria)
   Genes: FPGS

35. MAR07913, EC 6.3.2.17
   10-formyl-THF-glu(6) + ATP + glutamate => 10-formyl-THF-glu(7) + ADP + H+ + Pi  (mitochondria)
   Genes: FPGS

36. MAR08115, EC 6.3.2.17
   4 ATP + 4 glutamate + THF => 4 ADP + 4 H+ + pentaglutamyl-folate(THF) + 4 Pi  (mitochondria)
   Genes: FPGS

37. MAR08116, EC 6.3.2.17
   ATP + glutamate + pentaglutamyl-folate(THF) => ADP + H+ + hexaglutamyl-folate(THF) + Pi  (mitochondria)
   Genes: FPGS

38. MAR08117, EC 6.3.2.17
   ATP + glutamate + hexaglutamyl-folate(THF) => ADP + H+ + heptaglutamyl-folate(THF) + Pi  (mitochondria)
   Genes: FPGS

39. MAR08112, EC 6.3.2.17
   4 ATP + dihydrofolate + 4 glutamate => 4 ADP + 4 H+ + pentaglutamyl-folate(DHF) + 4 Pi  (mitochondria)
   Genes: FPGS

40. MAR08113, EC 6.3.2.17
   ATP + glutamate + pentaglutamyl-folate(DHF) => ADP + H+ + hexaglutamyl-folate(DHF) + Pi  (mitochondria)
   Genes: FPGS

41. MAR08114, EC 6.3.2.17
   ATP + glutamate + hexaglutamyl-folate(DHF) => ADP + H+ + heptaglutamyl-folate(DHF) + Pi  (mitochondria)
   Genes: FPGS

42. MAR09726, EC 2.1.2.5
   5-formyl-THF + glutamate => H+ + THF + N-formyl-L-glutamate  (cytosol)
   Genes: FTCD Closed in the default model.

43. MAR07922, EC 3.4.19.9
   10-formyl-THF-glu(7) + H2O => 10-formyl-THF-glu(6) + glutamate  (extracellular)
   Genes: GGH

44. MAR07921, EC 3.4.19.9
   10-formyl-THF-glu(6) + H2O => 10-formyl-THF-glu(5) + glutamate  (extracellular)
   Genes: GGH

45. MAR07920, EC 3.4.19.9
   10-formyl-THF-glu(5) + 4 H2O => 10-formyl-THF + 4 glutamate  (extracellular)
   Genes: GGH

46. MAR07925, EC 3.4.19.9
   10-formyl-THF-glu(7) + H2O => 10-formyl-THF-glu(6) + glutamate  (lysosome)
   Genes: GGH

47. MAR07919, EC 3.4.19.9
   10-formyl-THF-glu(6) + H2O => 10-formyl-THF-glu(5) + glutamate  (lysosome)
   Genes: GGH

48. MAR07916, EC 3.4.19.9
   10-formyl-THF-glu(5) + 4 H2O => 10-formyl-THF + 4 glutamate  (lysosome)
   Genes: GGH

49. MAR08139, EC 3.4.19.9
   H2O + heptaglutamyl-folate(DHF) => glutamate + hexaglutamyl-folate(DHF)  (extracellular)
   Genes: GGH

50. MAR08135, EC 3.4.19.9
   H2O + hexaglutamyl-folate(DHF) => glutamate + pentaglutamyl-folate(DHF)  (extracellular)
   Genes: GGH

51. MAR08129, EC 3.4.19.9
   4 H2O + pentaglutamyl-folate(DHF) => dihydrofolate + 4 glutamate  (extracellular)
   Genes: GGH

52. MAR08140, EC 3.4.19.9
   H2O + heptaglutamyl-folate(DHF) => glutamate + hexaglutamyl-folate(DHF)  (lysosome)
   Genes: GGH

53. MAR08136, EC 3.4.19.9
   H2O + hexaglutamyl-folate(DHF) => glutamate + pentaglutamyl-folate(DHF)  (lysosome)
   Genes: GGH

54. MAR08130, EC 3.4.19.9
   4 H2O + pentaglutamyl-folate(DHF) => dihydrofolate + 4 glutamate  (lysosome)
   Genes: GGH

55. MAR08141, EC 3.4.19.9
   H2O + heptaglutamyl-folate(THF) => glutamate + hexaglutamyl-folate(THF)  (extracellular)
   Genes: GGH

56. MAR08137, EC 3.4.19.9
   H2O + hexaglutamyl-folate(THF) => glutamate + pentaglutamyl-folate(THF)  (extracellular)
   Genes: GGH

57. MAR08132, EC 3.4.19.9
   4 H2O + pentaglutamyl-folate(THF) => 4 glutamate + THF  (extracellular)
   Genes: GGH

58. MAR08142, EC 3.4.19.9
   H2O + heptaglutamyl-folate(THF) => glutamate + hexaglutamyl-folate(THF)  (lysosome)
   Genes: GGH

59. MAR08138, EC 3.4.19.9
   H2O + hexaglutamyl-folate(THF) => glutamate + pentaglutamyl-folate(THF)  (lysosome)
   Genes: GGH

60. MAR08133, EC 3.4.19.9
   4 H2O + pentaglutamyl-folate(THF) => 4 glutamate + THF  (lysosome)
   Genes: GGH

61. MAR08143, EC 6.3.3.2
   5-formyl-THF + ATP => 5,10-methenyl-THF + ADP + Pi  (cytosol)
   Genes: MTHFS

62. MAR08758, EC 1.5.1.6
   formate + NAD+ => CO2 + NADH  (cytosol)
   Genes: ALDH1L2 or ALDH1L1 Closed in the default model.